One subsystem of AGORA 1.03 Helicobacter winghamensis ATCC BAA-430, a genome-scale metabolic model of Helicobacter winghamensis ATCC BAA-430: 3 reactions and 2 genes.

reaction | equation | compartment | EC | gene rule | PMID
acyl-CoA dehydrogenase (butanoyl-CoA) | crotonoyl-CoA(4-) + H+ + NADH ⇌ Butanoyl-CoA + NAD+ | cytosol | 1.3.1.44, 1.3.1.9, 1.3.99.2 | 556267.4.peg.491 | -
acyl-CoA dehydrogenase (hexanoyl-CoA) | H+ + trans-Hex-2-enoyl-CoA + NADH ⇌ Hexanoyl-CoA (n-C6:0CoA) + NAD+ | cytosol | 1.3.1.44 | 556267.4.peg.491 | -
succinate-semialdehyde dehydrogenase (NADP), reversible | H2O + NADP+ + Succinic semialdehyde ⇌ 2 H+ + NADPH + Succinate | cytosol | - | 556267.4.peg.1550 | -

Genes: 556267.4.peg.491, 556267.4.peg.1550

Subsystem: Butanoate metabolism